Lactobacillus manihotivorans DSM 13343 = JCM 12514 (Tjmoutinho/Lactobacillus): Amino sugar and nucleotide sugar metabolism
Organism: Lacticaseibacillus manihotivorans DSM 13343 = JCM 12514
13 reactions and 26 genes.
The model file names no subsystems; reactions are grouped by the subsystem or pathway that their identifiers have in BiGG, VMH, KEGG or MetaCyc, so a group may be only a fragment of its pathway.

1. ATP:L-arabinose 1-phosphotransferase (rxn01287_c), EC 2.7.1.46
   ATP + L-Arabinose ⇌ ADP + H+ + beta-L-Arabinose 1-phosphate  (cytosol)
   Genes: 1423769_._3_._peg_._618 or 1423769_._3_._peg_._619

2. N-Acetyl-D-glucosamine 1-phosphate 1,6-phosphomutase (rxn01505_c), EC 5.4.2.3
   N-Acetyl-D-glucosamine 6-phosphate ⇌ N-Acetyl-D-glucosamine1-phosphate  (cytosol)
   Genes: 1423769_._3_._peg_._629 or 1423769_._3_._peg_._630

3. UTP:N-acetyl-alpha-D-glucosamine-1-phosphate uridylyltransferase (rxn00293_c), EC 2.7.7.23
   UTP + N-Acetyl-D-glucosamine1-phosphate ⇌ PPi + UDP-N-acetylglucosamine  (cytosol)
   Genes: ((1423769_._3_._peg_._605 or 1423769_._3_._peg_._606) and (1423769_._3_._peg_._605 or 1423769_._3_._peg_._606)) or (1423769_._3_._peg_._4055 or 1423769_._3_._peg_._4056)

4. UDP-N-acetyl-D-glucosamine 4-epimerase (rxn00295_c), EC 5.1.3.2, 5.1.3.7
   UDP-N-acetylglucosamine ⇌ UDP-N-acetyl-D-galactosamine  (cytosol)
   Genes: 1423769_._3_._peg_._1987 or 1423769_._3_._peg_._4844 or 1423769_._3_._peg_._4845 or 1423769_._3_._peg_._4846 or 1423769_._3_._peg_._674

5. Phosphoenolpyruvate:UDP-N-acetyl-D-glucosamine 1-carboxyvinyl-transferase (rxn00461_c), EC 2.5.1.7
   UDP-N-acetylglucosamine + Phosphoenolpyruvate ⇌ Phosphate + UDP-N-acetylglucosamine enolpyruvate  (cytosol)
   Genes: 1423769_._3_._peg_._918 or 1423769_._3_._peg_._919

6. UDP-N-acetylmuramate:NADP+ oxidoreductase (rxn02285_c), EC 1.1.1.158, 1.3.1.98
   NADP + UDP-MurNAc ⇌ NADPH + H+ + UDP-N-acetylglucosamine enolpyruvate  (cytosol)
   Genes: 1423769_._3_._peg_._1857

7. UDP-N-acetyl-D-glucosamine 2-epimerase (rxn00297_c), EC 5.1.3.14
   UDP-N-acetylglucosamine → UDP-N-acetyl-D-mannosamine  (cytosol)

8. N-Acetyl-D-glucosamine-6-phosphate amidohydrolase (rxn01484_c), EC 3.5.1.25
   H2O + N-Acetyl-D-glucosamine 6-phosphate ⇌ Acetate + D-Glucosamine phosphate  (cytosol)
   Genes: 1423769_._3_._peg_._4698

9. D-glucosamine-6-phosphate aminohydrolase (ketol isomerizing) (rxn00552_c), EC 3.5.99.6
   H2O + D-Glucosamine phosphate → NH3 + D-fructose-6-phosphate  (cytosol)
   Genes: 1423769_._3_._peg_._3754

10. D-Glucosamine 1-phosphate 1,6-phosphomutase (rxn01485_c), EC 5.4.2.10
   D-Glucosamine1-phosphate ⇌ D-Glucosamine phosphate  (cytosol)
   Genes: 1423769_._3_._peg_._1547 or 1423769_._3_._peg_._1548 or 1423769_._3_._peg_._1549 or 1423769_._3_._peg_._4526 or 1423769_._3_._peg_._4527 or 1423769_._3_._peg_._4528

11. ATP:N-acyl-D-mannosamine 6-phosphotransferase (rxn01951_c), EC 2.7.1.60
   ATP + N-Acetyl-D-mannosamine ⇌ ADP + H+ + N-Acetylmannosamine 6-phosphate  (cytosol)
   Genes: 1423769_._3_._peg_._1893

12. Acetyl-CoA:D-glucosamine-1-phosphate N-acetyltransferase (rxn03638_c), EC 2.3.1.157
   Acetyl-CoA + D-Glucosamine1-phosphate → CoA + H+ + N-Acetyl-D-glucosamine1-phosphate  (cytosol)
   Genes: (1423769_._3_._peg_._605 or 1423769_._3_._peg_._606) and (1423769_._3_._peg_._605 or 1423769_._3_._peg_._606)

13. ATP:D-galacturonate 1-phosphotransferase (rxn01455_c), EC 2.7.1.44
   ATP + D-Galacturonate ⇌ ADP + H+ + D-Galacturonate 1-phosphate  (cytosol)
   Genes: 1423769_._3_._peg_._134